# Phosphotransferase system (PTS) - Actinoplanes sp. L3-i22
KEGG pathway actl02060
Organism: Actinoplanes sp. L3-i22 (Prokaryotes > Bacteria > Actinomycetota > Actinoplanes)
Genes are placed on KEGG's reference pathway by orthology. The organism may not use every step.
Only part of this genome's gene assignments is listed here.
Class: Environmental Information Processing > Membrane transport

[Interactions and regulation (reference wiring, genes placed by orthology)]
  Key: -> activation, -| inhibition, => induced expression, =| repressed expression, --- binding, -+- dissociation, ..> indirect effect, -/- lost interaction, ... state change.
  fruK/L3i22_086360 [fruK] is linked to beta-D-Fructose 1,6-bisphosphate (relation type not given)
  Mannitol is linked to L3i22_086330 [cmtB]/L3i22_086350 [mtlA] (relation type not given)
  L3i22_086330 [cmtB]/L3i22_086350 [mtlA] is linked to D-Mannitol 1-phosphate (relation type not given)

[Genes]
  fruK (L3i22_014470): 1-phosphofructokinase [K00882; EC 2.7.1.56]
  L3i22_086360: 1-phosphofructokinase [K00882; EC 2.7.1.56]
  L3i22_086330: hypothetical protein [K02798; EC 2.7.1.197]
  L3i22_086350: hypothetical protein [K02800; EC 2.7.1.197]
  ptsI (L3i22_086300): phosphoenolpyruvate-protein phosphotransferase [K08483; EC 2.7.3.9]
